Glutathione metabolism in Brucella melitensis biotype 1 (strain 16M / ATCC 23456 / NCTC 10094)
Subsystem of Path2Models BMID000000140428, a genome-scale metabolic model of Brucella melitensis biotype 1 (strain 16M / ATCC 23456 / NCTC 10094). It holds 11 reactions and 17 genes.
The model assigns no subsystems; reactions are grouped by the KEGG pathway of their KEGG reaction, so a group may be only a fragment of its pathway. Arrows are two-way because the pipeline did not curate directions.

- H(+) + 6-O-phosphono-D-glucono-1,5-lactone + NADPH ⇌ NADP(+) + beta-D-glucose 6-phosphate(2-) in the intracellular. D-glucose-6-phosphate:NADP+ 1-oxidoreductase (EC 1.1.1.49), encoded by zwf. KEGG R00835, R02736.
- CO(2) + D-ribulose 5-phosphate(2-) + NADPH ⇌ 6-phosphonatooxy-D-gluconate + NADP(+) in the intracellular. 6-phospho-D-gluconate:NADP+ 2-oxidoreductase (decarboxylating) (EC 1.1.1.-, 1.1.1.44), encoded by gndA. KEGG R01528.
- CO(2) + 2-oxoglutarate + NADPH ⇌ NADP(+) + isocitrate(3-) in the intracellular. Isocitrate:NADP+ oxidoreductase (decarboxylating) (EC 1.1.1.42), encoded by BME_RS03945. KEGG R00267.
- H(+) + glutathione disulfide(2-) + NADPH ⇌ NADP(+) + 2 glutathione in the intracellular. glutathione:NADP+ oxidoreductase (EC 1.6.4.2, 1.8.1.7), encoded by gor. KEGG R00115.
- H(+) + glutathione + ADP + phosphate ⇌ glycine + ATP + L-gamma-glutamyl-L-cysteinate(1-) in the intracellular. gamma-L-glutamyl-L-cysteine:glycine ligase (ADP-forming) (EC 6.3.2.3), encoded by gshB. KEGG R00497.
- H(+) + L-gamma-glutamyl-L-cysteinate(1-) + ADP + phosphate ⇌ ATP + L-cysteine zwitterion + L-glutamate in the intracellular. L-glutamate:L-cysteine gamma-ligase (ADP-forming) (EC 6.3.2.2), encoded by BME_RS12770. KEGG R00894.
- H2O + L-cysteinylglycine ⇌ glycine + L-cysteine zwitterion in the intracellular. L-cysteinylglycine dipeptidase (EC 3.4.11.1, 3.4.11.2, 3.4.11.23, 3.4.13.-, 3.4.13.18, 3.4.13.3), encoded by pepN or BME_RS06350 or BME_RS09645. KEGG R00899.
- H2O + R-S-Cysteinylglycine ⇌ S-alkyl-L-cysteine + glycine in the intracellular. R04951 (EC 3.4.11.1, 3.4.11.2, 3.4.11.23, 3.4.13.-), encoded by pepN or BME_RS06350 or BME_RS09645. KEGG R04951.
- 2 H2O + ATP + 5-oxo-L-prolinate ⇌ H(+) + ADP + L-glutamate + phosphate in the intracellular. 5-oxo-L-proline amidohydrolase (ATP-hydrolysing) (EC 3.5.2.9), encoded by BME_RS13140. KEGG R00251.
- hexyl group + R-S-Glutathione ⇌ glutathione + RX in the intracellular. RX:glutathione R-transferase (EC 2.5.1.18), encoded by BME_RS02595 or BME_RS05120 or BME_RS06285 or BME_RS06620 or BME_RS11445 or gst. KEGG R03522.
- H(+) + L-ornithinium(1+) ⇌ putrescine + CO(2) in the intracellular. L-ornithine carboxy-lyase (putrescine-forming) (EC 4.1.1.17), encoded by BME_RS15710. KEGG R00670.

Genes: gndA, zwf, BME_RS15710, pepN, BME_RS06350, BME_RS09645, BME_RS03945, gshB, BME_RS12770, BME_RS13140, BME_RS02595, BME_RS05120, BME_RS06285, BME_RS06620, BME_RS11445, gst, gor